3-hydroxypropanoate/4-hydroxybutanate cycle in an organism or community that the file does not name
Subsystem of output_orthofinder_from_UTI89 (PaulineGHG/aucomana), a genome-scale metabolic model of an organism or community that the file does not name. It holds 6 reactions and 12 genes.

reaction | equation | compartment | EC | gene rule | PMID
ACETYL-COA-ACETYLTRANSFER-RXN: acetyl-CoA acetyltransferase | 2 acetyl-CoA ⇌ CoA + acetoacetyl-CoA | cytosol | - | (SF2854) or (SF3921) or (SF2420) | -
RXN-11662: putative enzyme | (S)-3-hydroxybutanoyl-CoA + NAD+ ⇌ acetoacetyl-CoA + NADH + H+ | cytosol | - | (SF2419) or (SF3922) | -
METHYLMALONYL-COA-MUT-RXN: putative conserved protein | (R)-methylmalonyl-CoA ⇌ succinyl-CoA | cytosol | - | SF2902 | -
RXN0-5224: carnitine operon protein CaiE | hydrogencarbonate + H+ ⇌ CO2 + H2O | cytosol | - | (SF0032) or (SF0123) or (SF1209) | -
BIOTIN-CARBOXYL-RXN: acetyl CoA carboxylase, biotin carboxylase subunit | a [biotin carboxyl-carrier-protein dimer]-N6-biotinyl-L-lysine + hydrogencarbonate + ATP → phosphate + a [carboxyl-carrier protein dimer]-N6-carboxybiotinyl-L-lysine + ADP + H+ | cytosol | - | SF3294 | -
RXN0-5055: acetyl-coenzyme A carboxylase carboxyl transferase subunit beta | acetyl-CoA + a [carboxyl-carrier protein dimer]-N6-carboxybiotinyl-L-lysine → malonyl-CoA + a [biotin carboxyl-carrier-protein dimer]-N6-biotinyl-L-lysine | cytosol | - | (SF2392) or (SF0175) | -